Phospholipid Biosynthesis CL(14:0/16:0/14:0/18:1(9Z)) (SMP0655923)

Organism: Trabulsiella guamensis ATCC 49490
Category: Metabolite Pathway / Metabolic
Propagated by homology from SMP0001049

Summary
Phospholipids are membrane components in E. coli. The major phospholipids of E. coli are phosphatidylethanolamine, phosphatidylglycerol, and cardiolipin. All phospholipids contain sn-glycerol-3-phosphate esterified with fatty acids at the sn-1 and sn-2 positions. The reaction starts from a glycerone phosphate (dihydroxyacetone phosphate) produced in glycolysis. The glycerone phosphate is transformed into an sn-glycerol 3-phosphate (glycerol 3 phosphate) by NADPH-driven glycerol-3-phosphate dehydrogenase. sn-Glycerol 3-phosphate is transformed to a 1-acyl-sn-glycerol 3-phosphate (lysophosphatidic acid). This can be achieved by an sn-glycerol-3-phosphate acyltransferase that interacts either with a long-chain acyl-CoA or with an acyl-[acp]. The 1-acyl-sn-glycerol 3-phosphate is transformed into a 1,2-diacyl-sn-glycerol 3-phosphate (phosphatidic acid) through a 1-acylglycerol-3-phosphate O-acyltransferase. This compound is then converted into a CPD-diacylglycerol through a CTP phosphatidate cytididyltransferase. CPD-diacylglycerol can be transformed either into an L-1-phosphatidylserine or an L-1-phosphatidylglycerol-phosphate through a phosphatidylserine synthase or a phosphatidylglycerophosphate synthase, respectively. The L-1-phosphatidylserine transforms into L-1-phosphatidylethanolamine through a phosphatidylserine decarboxylase. On the other hand, L-1-phosphatidylglycerol-phosphate gets transformed into an L-1-phosphatidyl-glycerol through a phosphatidylglycerophosphatase. These 2 products combine to produce a cardiolipin and an ethanolamine. The L-1 phosphatidyl-glycerol can also interact with cardiolipin synthase resulting in a glycerol and a cardiolipin.